One subsystem of 1313.14091 (emmamglass/ProbioticsAndWomensHealth), a genome-scale metabolic model of an organism or community that the file does not name: 14 reactions and 12 genes.
The model file names no subsystems; reactions are grouped by the subsystem or pathway that their identifiers have in BiGG, VMH, KEGG or MetaCyc, so a group may be only a fragment of its pathway.
Gene identifiers with a prefix, such as lcn:C270_04450, appear to be sequence matches in KEGG and can belong to other species.

1. 5-Formyltetrahydrofolate Cyclo-Ligase, EC 6.3.3.2
   5-Formyltetrahydrofolate + ATP => 5-10-Methenyltetrahydrofolate + ADP + Phosphate  (cytosol)
   Genes: lcn:C270_04450 or rum:CK1_06990 or spv:SPH_2283

2. Methenyltetrahydrofolate Cyclohydrolase, EC 3.5.4.9
   H+ + 10-Formyltetrahydrofolate <=> H2O + 5-10-Methenyltetrahydrofolate  (cytosol)
   Genes: spd:SPD_0721

3. Methylenetetrahydrofolate Dehydrogenase (Nadp+), EC 1.5.1.5
   NADPH + 5-10-Methenyltetrahydrofolate <=> NADP + 5-10-Methylenetetrahydrofolate  (cytosol)
   Genes: spd:SPD_0721

4. 5-Methyltetrahydrofolate:Nad+ Oxidoreductase, EC 1.5.1.20
   NADH + H+ + 5-10-Methylenetetrahydrofolate <=> NAD + 5-Methyltetrahydrofolate  (cytosol)
   Genes: spx:SPG_0535

5. 5,10-methylenetetrahydrofolate reductase (FADH)-(NADP), EC 1.5.1.20
   NADPH + H+ + 5-10-Methylenetetrahydrofolate <=> NADP + 5-Methyltetrahydrofolate  (cytosol)
   Genes: spx:SPG_0535

6. N2-Formyl-N1-(5-phospho-D-ribosyl)glycinamide formyltransferase, EC 2.1.2.2
   2 H+ + Tetrahydrofolate + N-Formyl-GAR <=> GAR + H2O + 5-10-Methenyltetrahydrofolate  (cytosol)
   Genes: spn:SP_0048

7. 10-Formyltetrahydrofolate:L-methionyl-tRNA N-formyltransferase, EC 2.1.2.9
   10-Formyltetrahydrofolate + L-Methionyl-tRNA <=> N-Formylmethionyl-tRNA + H+ + Tetrahydrofolate  (cytosol)
   Genes: spn:SP_1735 or eat:EAT1b_2867 or exm:U719_10860

8. Formate--Tetrahydrofolate Ligase, EC 6.3.4.3
   ATP + Formate + Tetrahydrofolate <=> ADP + Phosphate + 10-Formyltetrahydrofolate  (cytosol)
   Genes: asac:ATHSA_0965 or spv:SPH_1344

9. 5,6,7,8-Tetrahydrofolate:Nadp+ Oxidoreductase, EC 1.5.1.3
   Folate + 2 NADPH + 2 H+ <=> 2 NADP + Tetrahydrofolate  (cytosol)
   Genes: spv:SPH_1685

10. 5,6,7,8-tetrahydrofolate:NADP+ oxidoreductase, EC 1.5.1.3
   NADP + Tetrahydrofolate <=> NADPH + H+ + Dihydrofolate  (cytosol)
   Genes: spv:SPH_1685

11. Dihydrofolate:NAD+ oxidoreductase, EC 1.5.1.3
   NAD + Dihydrofolate <=> NADH + H+ + Folate  (cytosol)
   Genes: spv:SPH_1685

12. 5,6,7,8-Tetrahydrofolate:NAD+ oxidoreductase, EC 1.5.1.3
   2 NAD + Tetrahydrofolate <=> 2 NADH + 2 H+ + Folate  (cytosol)
   Genes: spv:SPH_1685

13. Dihydrofolate:NADP+ oxidoreductase, EC 1.5.1.3
   NADP + Dihydrofolate <=> NADPH + H+ + Folate  (cytosol)
   Genes: spv:SPH_1685

14. 5,6,7,8-Tetrahydrofolate:NAD+ oxidoreductase, EC 1.5.1.3
   NADH + H+ + Dihydrofolate <=> NAD + Tetrahydrofolate  (cytosol)
   Genes: spv:SPH_1685

Genes: spn:SP_1735, eat:EAT1b_2867, exm:U719_10860, lcn:C270_04450, rum:CK1_06990, spv:SPH_2283, asac:ATHSA_0965, spv:SPH_1344, spd:SPD_0721, spn:SP_0048, spx:SPG_0535, spv:SPH_1685

Subsystem: One carbon pool by folate